One subsystem of KBase model GCF_000195715.1, a genome-scale metabolic model of Bordetella pertussis Tohama I: 25 reactions and 24 genes.
The model file names no subsystems; reactions are grouped by the subsystem or pathway that their identifiers have in BiGG, VMH, KEGG or MetaCyc, so a group may be only a fragment of its pathway.

reaction | equation | compartment | EC | gene rule | PMID
N2-succinyl-L-ornithine:2-oxoglutarate 5-aminotransferase | 2-Oxoglutarate + N2-Succinyl-L-ornithine <=> L-Glutamate + N-Succinyl-L-glutamate 5-semialdehyde | cytosol | 2.6.1.13, 2.6.1.81 | BP0539 | -
ATP:L-glutamate 5-phosphotransferase | ATP + L-Glutamate <=> ADP + L-Glutamyl 5-phosphate | cytosol | 2.7.2.11 | BP0746 | -
L-glutamate-5-semialdehyde:NADP+ 5-oxidoreductase (phosphorylating) | NADPH + H+ + L-Glutamyl 5-phosphate => NADP + Phosphate + L-Glutamate5-semialdehyde | cytosol | 1.2.1.41 | BP2041 | -
L-glutamate 5-semialdehyde dehydratase (spontaneous) | L-Glutamate5-semialdehyde => H2O + H+ + 1-Pyrroline-5-carboxylate | cytosol | - | - | -
Proline dehydrogenase | FAD + L-Proline <=> FADH2 + 1-Pyrroline-5-carboxylate | cytosol | 1.5.99.8 | BP2749 | -
L-Proline:NADP+ 5-oxidoreductase | NADP + L-Proline <=> NADPH + 2 H+ + 1-Pyrroline-5-carboxylate | cytosol | 1.5.1.2 | BP1280 | -
L-Proline:NAD+ 5-oxidoreductase | NAD + L-Proline <=> NADH + 2 H+ + 1-Pyrroline-5-carboxylate | cytosol | 1.5.1.2 | BP1280 | -
L-Ornithine:2-oxo-acid aminotransferase | 2-Oxoglutarate + Ornithine <=> L-Glutamate + L-Glutamate5-semialdehyde | cytosol | 2.6.1.13 | BP0539 | -
Acetyl-CoA:L-glutamate N-acetyltransferase | Acetyl-CoA + L-Glutamate => CoA + H+ + N-Acetyl-L-glutamate | cytosol | 2.3.1.1 | BP3807 and BP2335 | -
N2-Acetyl-L-ornithine:L-glutamate N-acetyltransferase | L-Glutamate + N-Acetylornithine <=> Ornithine + N-Acetyl-L-glutamate | cytosol | 2.3.1.35 | BP3807 | -
L-ornithine carboxy-lyase (putrescine-forming) | Ornithine + H+ => CO2 + Putrescine | cytosol | 4.1.1.17 | BP0190 | -
L-ornithine ammonia-lyase (cyclizing; L-proline-forming) | Ornithine => NH3 + L-Proline | cytosol | 4.3.1.12 | BP1505 and BP0354 | -
N2-Acetyl-L-ornithine amidohydrolase | H2O + N-Acetylornithine <=> Acetate + Ornithine | cytosol | 3.5.1.14, 3.5.1.16 | BP0655 and BP3588 | -
Carbamoyl-phosphate:L-ornithine carbamoyltransferase | Ornithine + Carbamoylphosphate => Phosphate + H+ + Citrulline | cytosol | 2.1.3.3 | BP3538 | -
ATP:N-acetyl-L-glutamate 5-phosphotransferase | ATP + N-Acetyl-L-glutamate <=> ADP + n-acetylglutamyl-phosphate | cytosol | 2.7.2.8 | BP0383 | -
N-acetyl-L-glutamate-5-semialdehyde:NADP+ 5-oxidoreductase (phosphrylating) | NADPH + H+ + n-acetylglutamyl-phosphate => NADP + Phosphate + 2-Acetamido-5-oxopentanoate | cytosol | 1.2.1.38 | BP2960 | -
N2-Acetyl-L-ornithine:2-oxoglutarate aminotransferase | 2-Oxoglutarate + N-Acetylornithine <=> L-Glutamate + 2-Acetamido-5-oxopentanoate | cytosol | 2.6.1.11 | BP0539 and BP0451 and BP3539 | -
N-succinyl-L-glutamate amidohydrolase | H2O + N-Succinyl-L-glutamate <=> L-Glutamate + Succinate | cytosol | 3.5.1.96 | BP1176 | -
L-Glutamate 5-semialdehyde:NAD+ oxidoreductase | H2O + NAD + L-Glutamate5-semialdehyde => NADH + L-Glutamate + 2 H+ | cytosol | 1.2.1.88, 1.5.1.12 | BP0429 and BP2749 | -
L-arginine carboxy-lyase (agmatine-forming) | L-Arginine + H+ => CO2 + Agmatine | cytosol | 4.1.1.19 | BP0190 | -
L-Arginine amidinohydrolase | H2O + L-Arginine => Ornithine + Urea | cytosol | 3.5.3.1 | BP0538 | -
trans-4-Hydroxy-L-proline:(acceptor) oxidoreductase | FAD + trans-4-Hydroxy-L-proline <=> FADH2 + 3-Hydroxy-L-1-pyrroline-5-carboxylate | cytosol | 1.5.-.- | BP2749 | -
4-Aminobutyraldehyde:NAD+ oxidoreductase | H2O + NADP + 4-Aminobutanal => NADPH + 2 H+ + GABA | cytosol | 1.2.1.3 | BP2157 and BP2303 | -
4-aminobutanal:NAD+ 1-oxidoreductase | H2O + NAD + 4-Aminobutanal => NADH + 2 H+ + GABA | cytosol | 1.2.1.-, 1.2.1.19, 1.2.1.3 | BP2157 and BP2303 | -
Urea-1-carboxylate amidohydrolase | H2O + 3 H+ + Allophanate => 2 CO2 + 2 NH3 | cytosol | 3.5.1.54 | BP0151 and BP0152 | -

Genes: BP0539, BP0746, BP3807, BP2335, BP0190, BP1505, BP0354, BP2749, BP0451, BP3539, BP0383, BP0538, BP1280, BP0655, BP3588, BP1176, BP2157, BP2303, BP2041, BP2960, BP0429, BP0151, BP0152, BP3538

Subsystem: Arginine and proline metabolism